Cardiolipin Biosynthesis CL(8:0/13:0/24:0/i-24:0) (SMP0228649)

Organism: Homo sapiens
Category: Metabolite Pathway / Metabolic

Reactions among these elements:
1. Dihydroxyacetone phosphate + NADH => Glycerol 3-phosphate + NAD; catalyst: Glycerol-3-phosphate dehydrogenase [NAD(+)], cytoplasmic (GPD1)
2. Octanoyl-CoA + Glycerol 3-phosphate => Coenzyme A + LysoPA(8:0/0:0); catalyst: Glycerol-3-phosphate acyltransferase (GPAM)
3. LysoPA(8:0/0:0) + Tridecanoyl-CoA => Coenzyme A + PA(8:0/13:0); catalyst: 1-Acyl-sn-glycerol-3-phosphate acyltransferase epsilon

Proteins:
Glycerol-3-phosphate dehydrogenase [NAD(+)], cytoplasmic (GPD1, P21695); 1-Acyl-sn-glycerol-3-phosphate acyltransferase epsilon (AGPAT5, Q9NUQ2); Phosphatidate cytidylyltransferase 2 (CDS2, O95674); CDP-diacylglycerol--glycerol-3-phosphate 3-phosphatidyltransferase, mitochondrial (PGS1, Q32NB8); Phosphatidylglycerophosphatase and protein-tyrosine phosphatase 1 (PTPMT1, Q8WUK0); Cardiolipin synthase (CRLS1, Q9UJA2); Glycerol-3-phosphate acyltransferase

Genes in the diagram:
GPAM

Metabolites:
Coenzyme A; Cytidine monophosphate; Cytidine triphosphate; Dihydroxyacetone phosphate; Glycerol 3-phosphate; Hydrogen Ion; LysoPA(8:0/0:0); NAD; NADH; Octanoyl-CoA; PA(8:0/13:0); PG(16:0/16:0); Phosphate; Pyrophosphate; Tridecanoyl-CoA; Water

Description:
Cardiolipin (CL) is an important component of the inner mitochondrial membrane where it constitutes about 20% of the total lipid composition. It is essential for the optimal function of numerous enzymes that are involved in mitochondrial energy metabolism (Wikipedia). Cardiolipin biosynthesis occurs mainly in the mitochondria, but there also exists an alternative synthesis route for CDP-diacylglycerol that takes place in the endoplasmic reticulum. This second route may supplement this pathway. All membrane-localized enzymes are coloured dark green in the image. First, dihydroxyacetone phosphate (or glycerone phosphate) from glycolysis is used by the cytosolic enzyme glycerol-3-phosphate dehydrogenase [NAD(+)] to synthesize sn-glycerol 3-phosphate. Second, the mitochondrial outer membrane enzyme glycerol-3-phosphate acyltransferase esterifies an acyl-group to the sn-1 position of sn-glycerol 3-phosphate to form 1-acyl-sn-glycerol 3-phosphate (lysophosphatidic acid or LPA). Third, the enzyme 1-acyl-sn-glycerol-3-phosphate acyltransferase converts LPA into phosphatidic acid (PA or 1,2-diacyl-sn-glycerol 3-phosphate) by esterifying an acyl-group to the sn-2 position of the glycerol backbone. PA is then transferred to the inner mitochondrial membrane to continue cardiolipin synthesis. Fourth, magnesium-dependent phosphatidate cytidylyltransferase catalyzes the conversion of PA into CDP-diacylglycerol. Fifth, CDP-diacylglycerol--glycerol-3-phosphate 3-phosphatidyltransferase synthesizes phosphatidylglycerophosphate (PGP). Sixth, phosphatidylglycerophosphatase and protein-tyrosine phosphatase dephosphorylates PGP to form phosphatidylglycerol (PG). Last, cardiolipin synthase catalyzes the synthesis of cardiolipin by transferring a phosphatidyl group from a second CDP-diacylglycerol to PG. It requires a divalent metal cation cofactor.

References:
PMID 16678169, PMID 21173190, PMID 22409430, PMID 16460752, PMID 24549054, PMID 7772607, PMID 14702039, PMID 17974005